Pathway: Metabolic pathways - Mobiluncus curtisii (part 3 of 4)
KEGG pathway mcu01100
Organism: Mobiluncus curtisii (Prokaryotes > Bacteria > Actinomycetota > Mobiluncus)
The steps and any description are KEGG's general ones. This genome's genes are matched to them by orthology.

Cysteine biosynthesis, methionine => cysteine (module M00609, partly present)
(1) L-Methionine <=> S-Adenosyl-L-methionine. Orthophosphate + Diphosphate + S-Adenosyl-L-methionine <=> ATP + L-Methionine + H2O (R00177, EC 2.5.1.6). Catalysed by S-adenosylmethionine synthetase: metK (HMPREF0573_11248), metK (HMPREF0573_11706).
(2) S-Adenosyl-L-methionine <=> S-Adenosyl-L-homocysteine. Reaction R10404. No gene is listed for this step.
(3) S-Adenosyl-L-homocysteine <=> S-Ribosyl-L-homocysteine. S-Adenosyl-L-homocysteine + H2O <=> S-Ribosyl-L-homocysteine + Adenine (R00194, EC 3.2.2.9). Catalysed by adenosylhomocysteine nucleosidase: mtnN (HMPREF0573_10602).
(4) S-Ribosyl-L-homocysteine <=> L-Homocysteine. S-Ribosyl-L-homocysteine <=> (S)-4,5-Dihydroxypentane-2,3-dione + L-Homocysteine (R01291, EC 4.4.1.21). Catalysed by S-ribosylhomocysteine lyase: luxS (HMPREF0573_10603).
(5) L-Homocysteine <=> L-Cystathionine. Reaction R10305. No gene is listed for this step.
(6) L-Cystathionine <=> L-Cysteine. Reaction R01001. No gene is listed for this step.

Dissimilatory nitrate reduction, nitrate => ammonia (module M00530, partly present)
(1) Nitrate <=> Nitrite. Nitrite + Acceptor + H2O <=> Nitrate + Reduced acceptor (R00798, EC 1.7.99.-). Catalysed by nitrate reductase / nitrite oxidoreductase, alpha subunit: HMPREF0573_11446; nitrate reductase / nitrite oxidoreductase, beta subunit: narH (HMPREF0573_11447); nitrate reductase gamma subunit: narI (HMPREF0573_11449). Alternatively: Nitrate + Hydroquinone <=> Nitrite + Quinone + H2O (R09497, EC 1.7.5.1). Catalysed by nitrate reductase / nitrite oxidoreductase, alpha subunit: HMPREF0573_11446; nitrate reductase / nitrite oxidoreductase, beta subunit: narH; nitrate reductase gamma subunit: narI.
(2) Nitrite <=> Ammonia. Reaction R00787 or R05712. No gene is listed for this step.

Glycogen degradation, glycogen => glucose-6P (module M00855, partly present)
(1) Starch <=> D-Glucose 1-phosphate. Starch + Orthophosphate <=> Amylose + D-Glucose 1-phosphate (R02111, EC 2.4.1.1). Catalysed by glycogen phosphorylase: glgP (HMPREF0573_11112); 4-alpha-glucanotransferase: malQ (HMPREF0573_10190).
(2) D-Glucose 1-phosphate <=> D-Glucose 6-phosphate (R08639, EC 5.4.2.2). Catalysed by phosphoglucomutase: pgm.

GDP-Man biosynthesis, Fru-6P => GDP-Man (module M01000, partly present)
(1) D-Fructose 6-phosphate <=> D-Mannose 6-phosphate. D-Mannose 6-phosphate <=> D-Fructose 6-phosphate (R00772, EC 5.3.1.8). Catalysed by mannose-6-phosphate isomerase: manA (HMPREF0573_11077).
(2) D-Mannose 6-phosphate <=> D-Mannose 1-phosphate. Reaction R01818. No gene is listed for this step.
(3) D-Mannose 1-phosphate <=> GDP-mannose. GTP + D-Mannose 1-phosphate <=> Diphosphate + GDP-mannose (R00885, EC 2.7.7.13). Catalysed by mannose-1-phosphate guanylyltransferase: HMPREF0573_10167.

Further reactions
  Pyruvate <=> Phosphoenolpyruvate. ATP + Pyruvate + Orthophosphate <=> AMP + Phosphoenolpyruvate + Diphosphate (R00206, EC 2.7.9.1). Catalysed by pyruvate, orthophosphate dikinase: ppdK (HMPREF0573_10425).
  2-Oxoglutarate <=> L-Glutamate. L-Glutamate + NADP+ + H2O <=> 2-Oxoglutarate + Ammonia + NADPH + H+ (R00248, EC 1.4.1.13, 1.4.1.4). Catalysed by glutamate dehydrogenase (NADP+): HMPREF0573_10901; glutamate synthase (NADPH) small chain: HMPREF0573_11134.
  5'-Methylthioadenosine <=> 5-Methylthio-D-ribose. 5'-Methylthioadenosine + H2O <=> Adenine + 5-Methylthio-D-ribose (R01401, EC 3.2.2.9). Catalysed by adenosylhomocysteine nucleosidase: mtnN.
  Dolichyl phosphate D-mannose + [Protein]-L-serine <=> (Man)1 (Ser/Thr)1. Dolichyl phosphate D-mannose + [Protein]-L-serine <=> Dolichyl phosphate + G13027 (R07620, EC 2.4.1.109). Catalysed by dolichyl-phosphate-mannose-protein mannosyltransferase: HMPREF0573_10467.
  5-Oxopentanoate <=> Glutarate. 5-Oxopentanoate + NAD+ + H2O <=> Glutarate + NADH + H+ (R02401, EC 1.2.1.20). Catalysed by succinate-semialdehyde dehydrogenase / glutarate-semialdehyde dehydrogenase: gabD (HMPREF0573_10016), gabD (HMPREF0573_10354), gabD (HMPREF0573_10355), HMPREF0573_11496.
  L-2-Aminoadipate <=> 2-Oxoadipate. L-2-Aminoadipate + 2-Oxoglutarate <=> 2-Oxoadipate + L-Glutamate (R01939, EC 2.6.1.39). Catalysed by 2-aminoadipate transaminase: HMPREF0573_10699.
  D-Glycerate <=> 2-Phospho-D-glycerate. D-Glycerate + ATP <=> 2-Phospho-D-glycerate + ADP (R08572, EC 2.7.1.165). Catalysed by glycerate 2-kinase: HMPREF0573_11674.
  2-Phosphoglycolate <=> Glycolate. 2-Phosphoglycolate + H2O <=> Glycolate + Orthophosphate (R01334, EC 3.1.3.18). Catalysed by phosphoglycolate phosphatase: HMPREF0573_11501.
  Glyoxylate + L-Glutamate <=> 2-Oxoglutarate + Glycine. Glycine + 2-Oxoglutarate <=> Glyoxylate + L-Glutamate (R00372, EC 2.6.1.-). Catalysed by 2-aminoadipate transaminase: HMPREF0573_10699.
  Glyoxylate <=> Glycine. L-Alanine + Glyoxylate <=> Pyruvate + Glycine (R00369, EC 2.6.1.-). Catalysed by 2-aminoadipate transaminase: HMPREF0573_10699.
  Glycine <=> Ammonia. Glycine + Tetrahydrofolate + NAD+ <=> 5,10-Methylenetetrahydrofolate + Ammonia + CO2 + NADH + H+ (R01221, EC 1.4.1.27). Catalysed by dihydrolipoyl dehydrogenase: lpdA.
  Riboflavin <=> FMN. ATP + Riboflavin <=> ADP + FMN (R00549, EC 2.7.1.26). Catalysed by riboflavin kinase / FMN adenylyltransferase: ribF (HMPREF0573_10129).
  FMN <=> FAD. ATP + FMN <=> Diphosphate + FAD (R00161, EC 2.7.7.2). Catalysed by riboflavin kinase / FMN adenylyltransferase: ribF.
  2-Methoxy-6-all-trans-polyprenyl-1,4-benzoquinol <=> 5-Methoxy-2-methyl-3-(all-trans-polyprenyl)benzene-1,4-diol. S-Adenosyl-L-methionine + 2-Methoxy-6-all-trans-polyprenyl-1,4-benzoquinol <=> S-Adenosyl-L-homocysteine + 5-Methoxy-2-methyl-3-(all-trans-polyprenyl)benzene-1,4-diol (R09737, EC 2.1.1.201). Catalysed by demethylmenaquinone methyltransferase / 2-methoxy-6-polyprenyl-1,4-benzoquinol methylase: ubiE.
  D-Xylulose <=> D-Xylulose 5-phosphate. ATP + D-Xylulose <=> ADP + D-Xylulose 5-phosphate (R01639, EC 2.7.1.17). Catalysed by xylulokinase: HMPREF0573_10303, HMPREF0573_10532, HMPREF0573_11592.
  2,3,4,5-Tetrahydrodipicolinate <=> N-Succinyl-2-L-amino-6-oxoheptanedioate. Succinyl-CoA + 2,3,4,5-Tetrahydrodipicolinate + H2O <=> CoA + N-Succinyl-2-L-amino-6-oxoheptanedioate (R04365, EC 2.3.1.117). Catalysed by 2,3,4,5-tetrahydropyridine-2,6-dicarboxylate N-succinyltransferase: HMPREF0573_10957.
  N-Succinyl-2-L-amino-6-oxoheptanedioate <=> N-Succinyl-LL-2,6-diaminoheptanedioate. N-Succinyl-LL-2,6-diaminoheptanedioate + 2-Oxoglutarate <=> N-Succinyl-2-L-amino-6-oxoheptanedioate + L-Glutamate (R04475, EC 2.6.1.17). Catalysed by acetylornithine/N-succinyldiaminopimelate aminotransferase: argD.
  trans-Cinnamate <=> cis-3-(3-Carboxyethenyl)-3,5-cyclohexadiene-1,2-diol. trans-Cinnamate + Oxygen + NADH + H+ <=> cis-3-(3-Carboxyethenyl)-3,5-cyclohexadiene-1,2-diol + NAD+ (R06783, EC 1.14.12.19). Catalysed by 3-phenylpropionate/trans-cinnamate dioxygenase ferredoxin component: HMPREF0573_11880.
  (Z)-But-2-ene-1,2,3-tricarboxylate <=> (2S,3R)-3-Hydroxybutane-1,2,3-tricarboxylate. (2S,3R)-3-Hydroxybutane-1,2,3-tricarboxylate <=> (Z)-But-2-ene-1,2,3-tricarboxylate + H2O (R04425, EC 4.2.1.99). Catalysed by aconitate hydratase A / 2-methylisocitrate dehydratase: acnA.
  L-Leucine <=> 4-Methyl-2-oxopentanoate. L-Leucine + 2-Oxoglutarate <=> 4-Methyl-2-oxopentanoate + L-Glutamate (R01090, EC 2.6.1.42). Catalysed by branched-chain amino acid aminotransferase: ilvE.
  Isopenicillin N <=> Penicillin N (R04147, EC 5.1.1.17). Catalysed by isopenicillin-N epimerase: HMPREF0573_11857.
  Oxaloacetate <=> L-Aspartate. L-Aspartate + 2-Oxoglutarate <=> Oxaloacetate + L-Glutamate (R00355, EC 2.6.1.1). Catalysed by aspartate aminotransferase: HMPREF0573_11145.
  Indoleglycerol phosphate <=> Indole. Indoleglycerol phosphate <=> Indole + D-Glyceraldehyde 3-phosphate (R02340, EC 4.2.1.20). Catalysed by tryptophan synthase beta chain: trpB (HMPREF0573_10003).
  L-2-Amino-6-oxoheptanedioate <=> meso-2,6-Diaminoheptanedioate. meso-2,6-Diaminoheptanedioate + NADP+ + H2O <=> L-2-Amino-6-oxoheptanedioate + Ammonia + NADPH + H+ (R02755, EC 1.4.1.16). Catalysed by diaminopimelate dehydrogenase: HMPREF0573_10717.
  5,10-Methylenetetrahydrofolate <=> 5-Methyltetrahydrofolate. 5-Methyltetrahydrofolate + NAD+ <=> 5,10-Methylenetetrahydrofolate + NADH + H+ (R07168, EC 1.5.1.54). Catalysed by methylenetetrahydrofolate reductase (NADH): HMPREF0573_10421.
  2-Oxo-3-hydroxy-4-phosphobutanoate <=> O-Phospho-4-hydroxy-L-threonine. O-Phospho-4-hydroxy-L-threonine + 2-Oxoglutarate <=> 2-Oxo-3-hydroxy-4-phosphobutanoate + L-Glutamate (R05085, EC 2.6.1.52). Catalysed by phosphoserine aminotransferase: HMPREF0573_10491.
  2-Dehydro-3-deoxy-6-phospho-D-gluconate <=> D-Glyceraldehyde 3-phosphate + Pyruvate (R05605, EC 4.1.2.14). Catalysed by 2-dehydro-3-deoxyphosphogluconate aldolase / (4S)-4-hydroxy-2-oxoglutarate aldolase: eda (HMPREF0573_10629).
  IMP <=> Inosine. IMP + H2O <=> Inosine + Orthophosphate (R01126, EC 3.1.3.5). Catalysed by 5'-nucleotidase: HMPREF0573_10527.
  AMP <=> Adenosine. AMP + H2O <=> Adenosine + Orthophosphate (R00183, EC 3.1.3.5). Catalysed by 5'-nucleotidase: HMPREF0573_10527.
  Adenosine <=> Inosine. Adenosine + H2O <=> Inosine + Ammonia (R01560, EC 3.5.4.4). Catalysed by adenosine deaminase: add (HMPREF0573_11010).
  Thiamin monophosphate <=> Thiamine. Thiamin monophosphate + H2O <=> Thiamine + Orthophosphate (R02135, EC 3.1.3.100). Catalysed by ribosome biogenesis GTPase / thiamine phosphate phosphatase: HMPREF0573_10394.
  Thiamine <=> Thiamin diphosphate. ATP + Thiamine <=> AMP + Thiamin diphosphate (R00619, EC 2.7.6.2). Catalysed by thiamine pyrophosphokinase: HMPREF0573_10576.
  (Gal)1 (GlcNAc)2 (S)1 <=> (Gal)1 (GlcNAc)1 (S)1. G13074 + H2O <=> G01391 + N-Acetyl-D-glucosamine (R07809, EC 3.2.1.52). Catalysed by hexosaminidase: HMPREF0573_10216.
  (Gal)1 (GlcNAc)2 (S)2 <=> (Gal)1 (GlcNAc)1 (S)1. G13073 + H2O <=> G01391 + N-Acetyl-D-glucosamine 6-sulfate (R07810, EC 3.2.1.52). Catalysed by hexosaminidase: HMPREF0573_10216.
  Ammonia <=> L-Glutamine. ATP + L-Glutamate + Ammonia <=> ADP + Orthophosphate + L-Glutamine (R00253, EC 6.3.1.2). Catalysed by glutamine synthetase: HMPREF0573_11589, glnA (HMPREF0573_11635).
  N-(5-Phospho-D-ribosyl)anthranilate <=> 1-(2-Carboxyphenylamino)-1-deoxy-D-ribulose 5-phosphate (R03509, EC 5.3.1.24). Catalysed by phosphoribosyl isomerase A: HMPREF0573_11848.
  1-(2-Carboxyphenylamino)-1-deoxy-D-ribulose 5-phosphate <=> Indoleglycerol phosphate. 1-(2-Carboxyphenylamino)-1-deoxy-D-ribulose 5-phosphate <=> Indoleglycerol phosphate + CO2 + H2O (R03508, EC 4.1.1.48). Catalysed by indole-3-glycerol phosphate synthase: trpC (HMPREF0573_11661).
  Indoleglycerol phosphate <=> L-Tryptophan. L-Serine + Indoleglycerol phosphate <=> L-Tryptophan + D-Glyceraldehyde 3-phosphate + H2O (R02722, EC 4.2.1.20). Catalysed by tryptophan synthase beta chain: trpB.
  (2R)-3-Sulfolactate <=> 3-Sulfopyruvate. (2R)-3-Sulfolactate + NAD+ <=> 3-Sulfopyruvate + NADH + H+ (R07136, EC 1.1.1.37). Catalysed by malate dehydrogenase: HMPREF0573_10269.
  L-Ribulose 5-phosphate <=> D-Xylulose 5-phosphate (R05850, EC 5.1.3.4). Catalysed by L-ribulose-5-phosphate 4-epimerase: HMPREF0573_10301.
  GTP <=> (8S)-3',8-Cyclo-7,8-dihydroguanosine 5'-triphosphate. GTP + S-Adenosyl-L-methionine + Reduced acceptor <=> (8S)-3',8-Cyclo-7,8-dihydroguanosine 5'-triphosphate + 5'-Deoxyadenosine + L-Methionine + Acceptor (R09394, EC 4.1.99.22). Catalysed by GTP 3',8-cyclase: moaA (HMPREF0573_11463).
  (8S)-3',8-Cyclo-7,8-dihydroguanosine 5'-triphosphate <=> Precursor Z. (8S)-3',8-Cyclo-7,8-dihydroguanosine 5'-triphosphate + H2O <=> Precursor Z + Diphosphate (R11372, EC 4.6.1.17). Catalysed by cyclic pyranopterin monophosphate synthase: moaC (HMPREF0573_11470).
  Adenylated molybdopterin <=> Molybdoenzyme molybdenum cofactor. Adenylated molybdopterin + Molybdate <=> Molybdoenzyme molybdenum cofactor + AMP + H2O (R09735, EC 2.10.1.1). Catalysed by molybdopterin molybdotransferase: HMPREF0573_10481, HMPREF0573_11466.
  L-Serine <=> Pyruvate. L-Serine <=> Pyruvate + Ammonia (R00220, EC 4.3.1.17). Catalysed by L-serine dehydratase: HMPREF0573_11749.
  UDP-2-acetamido-3-amino-2,3-dideoxy-alpha-D-glucuronate <=> UDP-2,3-diacetamido-2,3-dideoxy-alpha-D-glucuronate. Acetyl-CoA + UDP-2-acetamido-3-amino-2,3-dideoxy-alpha-D-glucuronate <=> CoA + UDP-2,3-diacetamido-2,3-dideoxy-alpha-D-glucuronate (R10100, EC 2.3.1.201). Catalysed by UDP-2-acetamido-3-amino-2,3-dideoxy-glucuronate N-acetyltransferase: HMPREF0573_11045.
  Decaprenol phosphate + UDP-N-acetyl-D-glucosamine <=> GlcNAc-pyrophosphoryldecaprenol. UDP-N-acetyl-D-glucosamine + Decaprenol phosphate <=> UMP + GlcNAc-pyrophosphoryldecaprenol (R12075, EC 2.7.8.35). Catalysed by UDP-GlcNAc:undecaprenyl-phosphate/decaprenyl-phosphate GlcNAc-1-phosphate transferase: HMPREF0573_11094.
  GlcNAc-pyrophosphoryldecaprenol + dTDP-L-rhamnose <=> Rhamnosyl-N-acetyl-glucosaminyl-decaprenyl diphosphate. dTDP-L-rhamnose + GlcNAc-pyrophosphoryldecaprenol <=> dTDP + Rhamnosyl-N-acetyl-glucosaminyl-decaprenyl diphosphate (R12077, EC 2.4.1.289). Catalysed by N-acetylglucosaminyl-diphospho-decaprenol L-rhamnosyltransferase: HMPREF0573_11040.
  S-Adenosyl-L-methionine <=> S-Adenosyl-L-homocysteine. S-Adenosyl-L-methionine + DNA cytosine <=> S-Adenosyl-L-homocysteine + 5-Methylcytosine in DNA (R04858, EC 2.1.1.37). Catalysed by DNA (cytosine-5)-methyltransferase 1: dcm (HMPREF0573_11017), dcm (HMPREF0573_11246).
  L-Arginine <=> Guanidinoacetate. L-Arginine + Glycine <=> L-Ornithine + Guanidinoacetate (R00565, EC 2.1.4.1). Catalysed by glycine amidinotransferase: HMPREF0573_10280.
  (S)-1-Pyrroline-5-carboxylate <=> L-Proline. L-Proline + NADP+ <=> (S)-1-Pyrroline-5-carboxylate + NADPH + H+ (R01251, EC 1.5.1.2). Catalysed by pyrroline-5-carboxylate reductase: proC (HMPREF0573_11451).
  Dihydrolipoylprotein <=> Lipoylprotein. Dihydrolipoylprotein + NAD+ <=> Lipoylprotein + NADH + H+ (R03815, EC 1.8.1.4). Catalysed by dihydrolipoyl dehydrogenase: lpdA.
  1-Acyl-sn-glycerol 3-phosphate <=> Phosphatidate. Phosphatidate + CoA <=> 1-Acyl-sn-glycerol 3-phosphate + Acyl-CoA (R02241, EC 2.3.1.51). Catalysed by 1-acyl-sn-glycerol-3-phosphate acyltransferase: HMPREF0573_11800.
  (S)-1-Pyrroline-5-carboxylate <=> L-Proline. L-Proline + NAD+ <=> (S)-1-Pyrroline-5-carboxylate + NADH + H+ (R01248, EC 1.5.1.2). Catalysed by pyrroline-5-carboxylate reductase: proC.
  GMP <=> Guanosine. GMP + H2O <=> Guanosine + Orthophosphate (R01227, EC 3.1.3.5). Catalysed by 5'-nucleotidase: HMPREF0573_10527.
  Phenylpyruvate <=> L-Phenylalanine. L-Phenylalanine + 2-Oxoglutarate <=> Phenylpyruvate + L-Glutamate (R00694, EC 2.6.1.1, 2.6.1.9). Catalysed by aspartate aminotransferase: HMPREF0573_11145; histidinol-phosphate aminotransferase: hisC.
  Succinate semialdehyde <=> Succinate. Succinate semialdehyde + NAD+ + H2O <=> Succinate + NADH + H+ (R00713, EC 1.2.1.16). Catalysed by succinate-semialdehyde dehydrogenase / glutarate-semialdehyde dehydrogenase: gabD, HMPREF0573_11496.
  Succinate semialdehyde <=> Succinate. Succinate semialdehyde + NADP+ + H2O <=> Succinate + NADPH + H+ (R00714, EC 1.2.1.16, 1.2.1.79). Catalysed by succinate-semialdehyde dehydrogenase / glutarate-semialdehyde dehydrogenase: gabD, HMPREF0573_11496.
  Phosphatidate <=> CDP-diacylglycerol. CTP + Phosphatidate <=> Diphosphate + CDP-diacylglycerol (R01799, EC 2.7.7.41). Catalysed by phosphatidate cytidylyltransferase: cdsA (HMPREF0573_11341).
  UDP-alpha-D-galactose <=> UDP-alpha-D-galactofuranose (R00505, EC 5.4.99.9). Catalysed by UDP-galactopyranose mutase: glf (HMPREF0573_10680).
  Hexadecanoic acid <=> Palmitoyl-CoA. ATP + Hexadecanoic acid + CoA <=> AMP + Palmitoyl-CoA + Diphosphate (R01280, EC 6.2.1.3). Catalysed by long-chain-fatty-acid---CoA ligase: HMPREF0573_10108, HMPREF0573_11567, HMPREF0573_11633.
  Ubiquinone + NADH + H+ => Ubiquinol + NAD+. Ubiquinone + NADH + H+ + 4 H+ <=> Ubiquinol + NAD+ + 4 H+ (R11945, EC 7.1.1.2). Catalysed by NADH-quinone oxidoreductase subunit A: HMPREF0573_10992; NADH-quinone oxidoreductase subunit B: HMPREF0573_10993; NADH-quinone oxidoreductase subunit C: nuoC (HMPREF0573_10994); NADH-quinone oxidoreductase subunit D: nuoD (HMPREF0573_10995); NADH-quinone oxidoreductase subunit E: HMPREF0573_10996; NADH-quinone oxidoreductase subunit F: HMPREF0573_10997; NADH-quinone oxidoreductase subunit G: nuoG (HMPREF0573_10998); NADH-quinone oxidoreductase subunit H: HMPREF0573_10999; NADH-quinone oxidoreductase subunit I: HMPREF0573_11000; NADH-quinone oxidoreductase subunit J: HMPREF0573_11001; NADH-quinone oxidoreductase subunit K: HMPREF0573_11002; NADH-quinone oxidoreductase subunit L: HMPREF0573_11003; NADH-quinone oxidoreductase subunit M: HMPREF0573_11004; NADH-quinone oxidoreductase subunit N: HMPREF0573_11005.
  D-Ribose 5-phosphate <=> 5-Phospho-alpha-D-ribose 1-diphosphate. ATP + D-Ribose 5-phosphate <=> AMP + 5-Phospho-alpha-D-ribose 1-diphosphate (R01049, EC 2.7.6.1). Catalysed by ribose-phosphate pyrophosphokinase: prs (HMPREF0573_10459).
  D-Ribose 5-phosphate + D-Glyceraldehyde 3-phosphate + L-Glutamine <=> Pyridoxal phosphate. D-Ribose 5-phosphate + D-Glyceraldehyde 3-phosphate + L-Glutamine <=> Pyridoxal phosphate + L-Glutamate + 3 H2O + Orthophosphate (R10089, EC 4.3.3.6). Catalysed by pyridoxal 5'-phosphate synthase pdxS subunit: HMPREF0573_11752; pyridoxal 5'-phosphate synthase pdxT subunit: pdxT (HMPREF0573_11751).
  2-Oxoadipate <=> Glutaryl-CoA. 2-Oxoadipate + CoA + NAD+ <=> Glutaryl-CoA + CO2 + NADH + H+ (R01933, EC 1.2.1.-). Catalysed by dihydrolipoyl dehydrogenase: lpdA.
  Retinol <=> Retinal. Retinol + NAD+ <=> Retinal + NADH + H+ (R02124, EC 1.1.1.1). Catalysed by S-(hydroxymethyl)glutathione dehydrogenase / alcohol dehydrogenase: HMPREF0573_11666.
  Propanoyl-CoA <=> Propanoyl phosphate. Propanoyl-CoA + Orthophosphate <=> Propanoyl phosphate + CoA (R00921, EC 2.3.1.8). Catalysed by phosphate acetyltransferase: pta.
  Fumarate <=> L-Aspartate. L-Aspartate <=> Fumarate + Ammonia (R00490, EC 4.3.1.1). Catalysed by aspartate ammonia-lyase: aspA (HMPREF0573_11838).
  L-Glutamate <=> L-Glutamine. L-Glutamine + H2O <=> L-Glutamate + Ammonia (R00256, EC 3.5.1.2). Catalysed by phosphoribosylformylglycinamidine synthase subunit PurQ / glutaminase: purQ.
  L-Glutamate <=> D-Glutamate (R00260, EC 5.1.1.3). Catalysed by glutamate racemase: murI (HMPREF0573_10091).
  2-Oxoglutarate <=> L-Glutamate. 2 L-Glutamate + NADP+ <=> L-Glutamine + 2-Oxoglutarate + NADPH + H+ (R00114, EC 1.4.1.13). Catalysed by glutamate synthase (NADPH) small chain: HMPREF0573_11134.
  L-Glutamate <=> (S)-1-Pyrroline-5-carboxylate. (S)-1-Pyrroline-5-carboxylate + NAD+ + 2 H2O <=> L-Glutamate + NADH + H+ (R00707, EC 1.2.1.88). Catalysed by RHH-type transcriptional regulator, proline utilization regulon repressor / proline dehydrogenase / delta 1-pyrroline-5-carboxylate dehydrogenase: HMPREF0573_11678.
  (4R)-4-Hydroxy-2-oxoglutarate <=> L-erythro-4-Hydroxyglutamate. L-erythro-4-Hydroxyglutamate + 2-Oxoglutarate <=> (4R)-4-Hydroxy-2-oxoglutarate + L-Glutamate (R05052, EC 2.6.1.1). Catalysed by aspartate aminotransferase: HMPREF0573_11145.
  L-erythro-4-Hydroxyglutamate <=> L-1-Pyrroline-3-hydroxy-5-carboxylate. L-1-Pyrroline-3-hydroxy-5-carboxylate + NAD+ + 2 H2O <=> L-erythro-4-Hydroxyglutamate + NADH + H+ (R04444, EC 1.2.1.88). Catalysed by RHH-type transcriptional regulator, proline utilization regulon repressor / proline dehydrogenase / delta 1-pyrroline-5-carboxylate dehydrogenase: HMPREF0573_11678.
  L-erythro-4-Hydroxyglutamate <=> L-1-Pyrroline-3-hydroxy-5-carboxylate. L-1-Pyrroline-3-hydroxy-5-carboxylate + NADP+ + 2 H2O <=> L-erythro-4-Hydroxyglutamate + NADPH + H+ (R04445, EC 1.2.1.88). Catalysed by RHH-type transcriptional regulator, proline utilization regulon repressor / proline dehydrogenase / delta 1-pyrroline-5-carboxylate dehydrogenase: HMPREF0573_11678.
  L-erythro-4-Hydroxyglutamate <=> L-4-Hydroxyglutamate semialdehyde. L-erythro-4-Hydroxyglutamate + NADH + H+ <=> L-4-Hydroxyglutamate semialdehyde + NAD+ + H2O (R05051, EC 1.2.1.88). Catalysed by RHH-type transcriptional regulator, proline utilization regulon repressor / proline dehydrogenase / delta 1-pyrroline-5-carboxylate dehydrogenase: HMPREF0573_11678.
  Ammonia <=> Carbamoyl phosphate. ATP + Ammonia + HCO3- <=> ADP + Carbamoyl phosphate + H2O (R00150, EC 2.7.2.2). Catalysed by carbamate kinase: arcC (HMPREF0573_11901).
  Pyruvate <=> Acetyl-CoA. Acetyl-CoA + Formate <=> CoA + Pyruvate (R00212, EC 2.3.1.54). Catalysed by formate C-acetyltransferase: HMPREF0573_10300.
  Pyruvate <=> L-Cysteine. L-Cysteine + H2O <=> Hydrogen sulfide + Pyruvate + Ammonia (R00782, EC 4.4.1.13). Catalysed by cysteine-S-conjugate beta-lyase: HMPREF0573_10336.
  L-Cystine <=> Thiocysteine. L-Cystine + H2O <=> Pyruvate + Ammonia + Thiocysteine (R02408, EC 4.4.1.13). Catalysed by cysteine-S-conjugate beta-lyase: HMPREF0573_10336.
  L-Cysteate <=> 3-Sulfopyruvate. L-Cysteate + 2-Oxoglutarate <=> 3-Sulfopyruvate + L-Glutamate (R02433, EC 2.6.1.1). Catalysed by aspartate aminotransferase: HMPREF0573_11145.
  D-Alanine <=> D-Alanyl-D-alanine. ATP + 2 D-Alanine <=> ADP + Orthophosphate + D-Alanyl-D-alanine (R01150, EC 6.3.2.4). Catalysed by D-alanine-D-alanine ligase: HMPREF0573_11194.
  3-Sulfinylpyruvate <=> 3-Sulfino-L-alanine. 3-Sulfino-L-alanine + 2-Oxoglutarate <=> 3-Sulfinylpyruvate + L-Glutamate (R02619, EC 2.6.1.1). Catalysed by aspartate aminotransferase: HMPREF0573_11145.
  Mercaptopyruvate <=> L-Cysteine. L-Cysteine + 2-Oxoglutarate <=> Mercaptopyruvate + Glutamate (R00896, EC 2.6.1.1). Catalysed by aspartate aminotransferase: HMPREF0573_11145.
  Phosphoenolpyruvate <=> Pyruvate. Nucleoside triphosphate + Pyruvate <=> NDP + Phosphoenolpyruvate (R02320, EC 2.7.1.40). Catalysed by pyruvate kinase: pyk.
  Oxaloacetate <=> L-Aspartate. L-Aspartate + H2O + Oxygen <=> Oxaloacetate + Ammonia + Hydrogen peroxide (R00357, EC 1.4.3.16). Catalysed by L-aspartate oxidase: nadB.
  2-Oxoglutarate <=> Succinyl-CoA. 2-Oxoglutarate + CoA + NAD+ <=> Succinyl-CoA + CO2 + NADH + H+ (R08549, EC 1.2.1.105). Catalysed by dihydrolipoyl dehydrogenase: lpdA; multifunctional 2-oxoglutarate metabolism enzyme: sucA.
  D-Glutamate <=> D-Glutamine. D-Glutamine + H2O <=> D-Glutamate + Ammonia (R01579, EC 3.5.1.2). Catalysed by phosphoribosylformylglycinamidine synthase subunit PurQ / glutaminase: purQ.
  Itaconate <=> Itaconyl-CoA. ATP + Itaconate + CoA <=> ADP + Orthophosphate + Itaconyl-CoA (R02404, EC 6.2.1.5). Catalysed by succinyl-CoA synthetase alpha subunit: HMPREF0573_10113; succinyl-CoA synthetase beta subunit: sucC.
  D-Fructose 6-phosphate <=> D-Fructose 1,6-bisphosphate. Diphosphate + D-Fructose 6-phosphate <=> Orthophosphate + D-Fructose 1,6-bisphosphate (R00764, EC 2.7.1.90). Catalysed by diphosphate-dependent phosphofructokinase: HMPREF0573_11799.
  GTP <=> Guanosine 3'-diphosphate 5'-triphosphate. ATP + GTP <=> AMP + Guanosine 3'-diphosphate 5'-triphosphate (R00429, EC 2.7.6.5). Catalysed by GTP diphosphokinase / guanosine-3',5'-bis(diphosphate) 3'-diphosphatase: HMPREF0573_11740.
  Guanosine 3'-diphosphate 5'-triphosphate <=> Guanosine 3',5'-bis(diphosphate). Guanosine 3'-diphosphate 5'-triphosphate + H2O <=> Guanosine 3',5'-bis(diphosphate) + Orthophosphate (R03409, EC 3.6.1.11, 3.6.1.40). Catalysed by exopolyphosphatase / guanosine-5'-triphosphate,3'-diphosphate pyrophosphatase: HMPREF0573_10926.
  Guanosine 3',5'-bis(diphosphate) <=> GDP. Guanosine 3',5'-bis(diphosphate) + H2O <=> GDP + Diphosphate (R00336, EC 3.1.7.2). Catalysed by GTP diphosphokinase / guanosine-3',5'-bis(diphosphate) 3'-diphosphatase: HMPREF0573_11740.
  GDP <=> GTP. GTP + Pyruvate <=> GDP + Phosphoenolpyruvate (R00430, EC 2.7.1.40). Catalysed by pyruvate kinase: pyk.
  Guanine <=> GMP. GMP + Diphosphate <=> Guanine + 5-Phospho-alpha-D-ribose 1-diphosphate (R01229, EC 2.4.2.8). Catalysed by hypoxanthine phosphoribosyltransferase: hpt (HMPREF0573_10369).
  Xanthine <=> Xanthosine 5'-phosphate. Xanthosine 5'-phosphate + Diphosphate <=> Xanthine + 5-Phospho-alpha-D-ribose 1-diphosphate (R02142, EC 2.4.2.8). Catalysed by hypoxanthine phosphoribosyltransferase: hpt.
  Xanthosine 5'-phosphate <=> Xanthosine. Xanthosine 5'-phosphate + H2O <=> Xanthosine + Orthophosphate (R02719, EC 3.1.3.5). Catalysed by 5'-nucleotidase: HMPREF0573_10527.
  dGTP <=> dGMP. dGTP + H2O <=> dGMP + Diphosphate (R01855, EC 3.6.1.-). Catalysed by XTP/dITP diphosphohydrolase: rdgB (HMPREF0573_10088).
  dGTP <=> Deoxyguanosine. dGTP + H2O <=> Deoxyguanosine + Triphosphate (R01856, EC 3.1.5.1). Catalysed by dGTPase: HMPREF0573_10232.
  Deoxyguanosine <=> dGMP. dGMP + H2O <=> Deoxyguanosine + Orthophosphate (R01968, EC 3.1.3.5). Catalysed by 5'-nucleotidase: HMPREF0573_10527.
  GTP <=> dGTP. GTP + Formate <=> dGTP + CO2 + H2O (R11633, EC 1.1.98.6). Catalysed by ribonucleoside-triphosphate reductase (formate): nrdD (HMPREF0573_10832).
  Dihydrofolate <=> Folate. Dihydrofolate + NAD+ <=> Folate + NADH + H+ (R02235, EC 1.5.1.3). Catalysed by dihydrofolate reductase: folA.
  Folate <=> Tetrahydrofolate. Tetrahydrofolate + 2 NAD+ <=> Folate + 2 NADH + 2 H+ (R00937, EC 1.5.1.3). Catalysed by dihydrofolate reductase: folA.
  Tetrahydrofolate <=> 10-Formyltetrahydrofolate. 10-Formyltetrahydrofolate + H2O <=> Formate + Tetrahydrofolate (R00944, EC 3.5.1.10). Catalysed by formyltetrahydrofolate deformylase: purU (HMPREF0573_11522).
  Folinic acid <=> 5,10-Methenyltetrahydrofolate. ATP + Folinic acid + H+ <=> ADP + Orthophosphate + 5,10-Methenyltetrahydrofolate (R02301, EC 6.3.3.2). Catalysed by 5-formyltetrahydrofolate cyclo-ligase: HMPREF0573_10483.
  Tetrahydrofolate <=> 10-Formyltetrahydrofolate. L-Methionyl-tRNA + 10-Formyltetrahydrofolate <=> Tetrahydrofolate + N-Formylmethionyl-tRNA (R03940, EC 2.1.2.9). Catalysed by methionyl-tRNA formyltransferase: fmt (HMPREF0573_11704).
  Tetrahydrofolate <=> 5,10-Methenyltetrahydrofolate. 5'-Phosphoribosylglycinamide + 5,10-Methenyltetrahydrofolate + H2O <=> 5'-Phosphoribosyl-N-formylglycinamide + Tetrahydrofolate (R04326, EC 2.1.2.2). Catalysed by phosphoribosylglycinamide formyltransferase 1: purN.
  Folate <=> Tetrahydrofolate. Tetrahydrofolate + 2 NADP+ <=> Folate + 2 NADPH + 2 H+ (R00940, EC 1.5.1.3). Catalysed by dihydrofolate reductase: folA.
  Dihydrofolate <=> Folate. Dihydrofolate + NADP+ <=> Folate + NADPH + H+ (R02236, EC 1.5.1.3). Catalysed by dihydrofolate reductase: folA.
  L-Methionine <=> Methanethiol. O-Acetyl-L-homoserine + Methanethiol <=> L-Methionine + Acetate (R00651, EC 2.5.1.49). Catalysed by O-acetylhomoserine (thiol)-lyase: HMPREF0573_10420.
  Adenylyl sulfate <=> P1,P4-Bis(5'-adenosyl)tetraphosphate. Adenylyl sulfate + ATP <=> Sulfate + P1,P4-Bis(5'-adenosyl)tetraphosphate (R01618, EC 2.7.7.53). Catalysed by ATP adenylyltransferase: HMPREF0573_11754.
  AMP <=> Adenine. AMP + Diphosphate <=> Adenine + 5-Phospho-alpha-D-ribose 1-diphosphate (R00190, EC 2.4.2.7). Catalysed by adenine phosphoribosyltransferase: HMPREF0573_11741.
  P1,P4-Bis(5'-adenosyl)tetraphosphate <=> ADP. ADP + ATP <=> Orthophosphate + P1,P4-Bis(5'-adenosyl)tetraphosphate (R00126, EC 2.7.7.53). Catalysed by ATP adenylyltransferase: HMPREF0573_11754.
  dATP <=> dADP. dATP + Pyruvate <=> dADP + Phosphoenolpyruvate (R01138, EC 2.7.1.40). Catalysed by pyruvate kinase: pyk.
  dADP <=> dAMP. ATP + dAMP <=> ADP + dADP (R01547, EC 2.7.4.3). Catalysed by adenylate kinase: HMPREF0573_10317.
  dAMP <=> Deoxyadenosine. dAMP + H2O <=> Deoxyadenosine + Orthophosphate (R02088, EC 3.1.3.5). Catalysed by 5'-nucleotidase: HMPREF0573_10527.
  Deoxyadenosine <=> Deoxyinosine. Deoxyadenosine + H2O <=> Deoxyinosine + Ammonia (R02556, EC 3.5.4.4). Catalysed by adenosine deaminase: add.
  ATP <=> dATP. ATP + Formate <=> dATP + CO2 + H2O (R11634, EC 1.1.98.6). Catalysed by ribonucleoside-triphosphate reductase (formate): nrdD.
  Dimethyl sulfide <=> Dimethyl sulfoxide. Dimethyl sulfide + Menaquinone + H2O <=> Dimethyl sulfoxide + Menaquinol (R09501, EC 1.8.5.3). Catalysed by anaerobic dimethyl sulfoxide reductase subunit A: HMPREF0573_11023; anaerobic dimethyl sulfoxide reductase subunit B: dmsB (HMPREF0573_11022).
  1-(5'-Phosphoribosyl)-5-amino-4-imidazolecarboxamide <=> 5-Amino-4-imidazolecarboxyamide. 1-(5'-Phosphoribosyl)-5-amino-4-imidazolecarboxamide + Diphosphate <=> 5-Amino-4-imidazolecarboxyamide + 5-Phospho-alpha-D-ribose 1-diphosphate (R04378, EC 2.4.2.7). Catalysed by adenine phosphoribosyltransferase: HMPREF0573_11741.
  IMP <=> Hypoxanthine. IMP + Diphosphate <=> Hypoxanthine + 5-Phospho-alpha-D-ribose 1-diphosphate (R01132, EC 2.4.2.8). Catalysed by hypoxanthine phosphoribosyltransferase: hpt.
  Dimethylallyl diphosphate <=> tRNA containing 6-isopentenyladenosine. Dimethylallyl diphosphate + tRNA adenine <=> Diphosphate + tRNA containing 6-isopentenyladenosine (R01122, EC 2.5.1.75). Catalysed by tRNA dimethylallyltransferase: miaA (HMPREF0573_11558).
  2-Oxobutanoate <=> Propanoyl-CoA. 2 Oxidized ferredoxin + 2-Oxobutanoate + CoA <=> 2 Reduced ferredoxin + Propanoyl-CoA + CO2 + 2 H+ (R01199, EC 1.2.7.1). Catalysed by pyruvate ferredoxin oxidoreductase alpha subunit: HMPREF0573_10719; pyruvate ferredoxin oxidoreductase beta subunit: HMPREF0573_10720; pyruvate ferredoxin oxidoreductase gamma subunit: HMPREF0573_10718.
  2-Oxobutanoate <=> Propanoyl-CoA. 2-Oxobutanoate + CoA <=> Propanoyl-CoA + Formate (R06987, EC 2.3.1.54). Catalysed by formate C-acetyltransferase: HMPREF0573_10300.
  alpha-D-Glucose <=> D-Fructose (R00878, EC 5.3.1.5). Catalysed by xylose isomerase: xylA (HMPREF0573_11591).
  D-Fructose <=> D-Fructose 6-phosphate. ATP + D-Fructose <=> ADP + D-Fructose 6-phosphate (R00760, EC 2.7.1.4). Catalysed by fructokinase: HMPREF0573_11505.
  D-Fructose 1-phosphate <=> Glycerone phosphate. D-Fructose 1-phosphate <=> Glycerone phosphate + D-Glyceraldehyde (R02568, EC 4.1.2.13). Catalysed by fructose-bisphosphate aldolase, class II: fbaA, HMPREF0573_10963.
  alpha-D-Glucose <=> beta-D-Glucose (R01602, EC 5.1.3.3). Catalysed by aldose 1-epimerase: HMPREF0573_10962.
  beta-D-Glucose <=> beta-D-Glucose 6-phosphate. ATP + beta-D-Glucose <=> ADP + beta-D-Glucose 6-phosphate (R01600, EC 2.7.1.2). Catalysed by glucokinase: HMPREF0573_10965.
  beta-D-Glucose <=> beta-D-Glucose 6-phosphate. Polyphosphate + beta-D-Glucose <=> Polyphosphate + beta-D-Glucose 6-phosphate (R02187, EC 2.7.1.63). Catalysed by polyphosphate glucokinase: HMPREF0573_10038.
